A KEGG organism pathway
Organism: Cellulosimicrobium protaetiae (Prokaryotes > Bacteria > Actinomycetota > Cellulosimicrobium) (part 3 of 7)
The steps and any description are KEGG's general ones. This genome's genes are matched to them by orthology.

Reaction sequence 43 (genes listed for only part of it)
Step 9: Lauroyl-CoA <=> 2-trans-Dodecenoyl-CoA. Lauroyl-CoA + FAD <=> 2-trans-Dodecenoyl-CoA + FADH2 (R03857, EC 1.3.3.6). Catalysed by acyl-CoA oxidase: FIC82_018865.
Step 10: 2-trans-Dodecenoyl-CoA <=> (S)-3-Hydroxydodecanoyl-CoA. Reaction R04170. No gene is listed for this step.
Step 11: (S)-3-Hydroxydodecanoyl-CoA <=> 3-Oxododecanoyl-CoA. Reaction R04741. No gene is listed for this step.
Step 12: 3-Oxododecanoyl-CoA <=> Decanoyl-CoA + Acetyl-CoA. Decanoyl-CoA + Acetyl-CoA <=> CoA + 3-Oxododecanoyl-CoA (R04742, EC 2.3.1.16). Catalysed by acetyl-CoA acyltransferase: FIC82_012700.
Step 13: Decanoyl-CoA <=> trans-Dec-2-enoyl-CoA. Decanoyl-CoA + FAD <=> trans-Dec-2-enoyl-CoA + FADH2 (R04754, EC 1.3.3.6). Catalysed by acyl-CoA oxidase: FIC82_018865.
Step 14: trans-Dec-2-enoyl-CoA <=> (S)-Hydroxydecanoyl-CoA. Reaction R04744. No gene is listed for this step.
Step 15: (S)-Hydroxydecanoyl-CoA <=> 3-Oxodecanoyl-CoA. Reaction R04743. No gene is listed for this step.
Step 16: 3-Oxodecanoyl-CoA <=> Octanoyl-CoA + Acetyl-CoA. Octanoyl-CoA + Acetyl-CoA <=> CoA + 3-Oxodecanoyl-CoA (R03778, EC 2.3.1.16). Catalysed by acetyl-CoA acyltransferase: FIC82_012700.
Step 17: Octanoyl-CoA <=> trans-Oct-2-enoyl-CoA. Octanoyl-CoA + FAD <=> trans-Oct-2-enoyl-CoA + FADH2 (R03777, EC 1.3.3.6). Catalysed by acyl-CoA oxidase: FIC82_018865.
Step 18: trans-Oct-2-enoyl-CoA <=> (S)-3-Hydroxyoctanoyl-CoA. Reaction R04746. No gene is listed for this step.
Step 19: (S)-3-Hydroxyoctanoyl-CoA <=> 3-Oxooctanoyl-CoA. Reaction R04745. No gene is listed for this step.
Step 20: 3-Oxooctanoyl-CoA <=> Hexanoyl-CoA + Acetyl-CoA. Hexanoyl-CoA + Acetyl-CoA <=> CoA + 3-Oxooctanoyl-CoA (R04747, EC 2.3.1.16). Catalysed by acetyl-CoA acyltransferase: FIC82_012700.
Step 21: Hexanoyl-CoA <=> trans-Hex-2-enoyl-CoA. Hexanoyl-CoA + FAD <=> trans-Hex-2-enoyl-CoA + FADH2 (R04751, EC 1.3.3.6). Catalysed by acyl-CoA oxidase: FIC82_018865.
Step 22: trans-Hex-2-enoyl-CoA <=> (S)-Hydroxyhexanoyl-CoA. Reaction R04749. No gene is listed for this step.
Step 23: (S)-Hydroxyhexanoyl-CoA <=> 3-Oxohexanoyl-CoA. Reaction R04748. No gene is listed for this step.
Step 24: 3-Oxohexanoyl-CoA <=> Butanoyl-CoA + Acetyl-CoA. Acetyl-CoA + Butanoyl-CoA <=> CoA + 3-Oxohexanoyl-CoA (R01177, EC 2.3.1.16, 2.3.1.9). Catalysed by acetyl-CoA C-acetyltransferase: FIC82_004985, FIC82_014450, FIC82_015430, FIC82_018875; acetyl-CoA acyltransferase: FIC82_012700.
Step 25: Butanoyl-CoA <=> Crotonoyl-CoA. Butanoyl-CoA + FAD <=> FADH2 + Crotonoyl-CoA (R01175, EC 1.3.3.6). Catalysed by acyl-CoA oxidase: FIC82_018865.
Step 26: Crotonoyl-CoA <=> (S)-3-Hydroxybutanoyl-CoA. Reaction R03026. No gene is listed for this step.
Step 27: (S)-3-Hydroxybutanoyl-CoA <=> Acetoacetyl-CoA. Reaction R01975. No gene is listed for this step.
Step 28: Acetoacetyl-CoA <=> Acetyl-CoA. 2 Acetyl-CoA <=> CoA + Acetoacetyl-CoA (R00238, EC 2.3.1.16, 2.3.1.9). Catalysed by acetyl-CoA C-acetyltransferase: FIC82_004985, FIC82_014450, FIC82_015430, FIC82_018875; acetyl-CoA acyltransferase: FIC82_012700.

Reaction sequence 44 (genes listed for only part of it)
Step 1: Acetyl-CoA <=> Pyruvate. Reaction R01196 or R10866. No gene is listed for this step.
Step 2: Pyruvate <=> Phosphoenolpyruvate. ATP + Pyruvate + Orthophosphate <=> AMP + Phosphoenolpyruvate + Diphosphate (R00206, EC 2.7.9.1). Catalysed by pyruvate, orthophosphate dikinase: FIC82_019825.
Step 3: Phosphoenolpyruvate <=> Oxaloacetate. Orthophosphate + Oxaloacetate <=> H2O + Phosphoenolpyruvate + CO2 (R00345, EC 4.1.1.31). Catalysed by phosphoenolpyruvate carboxylase: FIC82_010150.
* Alternative to steps 2-3: Pyruvate <=> Oxaloacetate. ATP + Pyruvate + HCO3- <=> ADP + Orthophosphate + Oxaloacetate (R00344, EC 6.4.1.1). Catalysed by pyruvate carboxylase: FIC82_012065.
Step 4: Oxaloacetate <=> (S)-Malate. Reaction R00342 (FIC82_016085), as in step 10 of reaction sequence 1.
Step 5: (S)-Malate <=> Fumarate. Reaction R01082 (FIC82_015325), as in step 9 of reaction sequence 1.
Step 6: Fumarate <=> Succinate. Reaction R02164 (FIC82_015080, FIC82_016990, FIC82_015085, sdhC, FIC82_015075, FIC82_019670, FIC82_019665), as in step 8 of reaction sequence 1.
Step 7: Succinate <=> Succinyl-CoA. Reaction R00405 (sucD, sucC), as in step 7 of reaction sequence 1.
Step 8: Succinyl-CoA <=> 2-Oxoglutarate. Reaction R01197. No gene is listed for this step.
Step 9: 2-Oxoglutarate <=> Isocitrate. Reaction R00267 (FIC82_016090), as in step 3 of reaction sequence 1.
Step 10: Isocitrate <=> cis-Aconitate. Reaction R01900 (acnA), as in step 2 of reaction sequence 1.
Step 11: cis-Aconitate <=> Citrate. Reaction R01325 (acnA), as in step 2 of reaction sequence 1.
Step 12: Citrate <=> (3S)-Citryl-CoA. Reaction R01322. No gene is listed for this step.
Step 13: (3S)-Citryl-CoA <=> Oxaloacetate + Acetyl-CoA. Reaction R00354. No gene is listed for this step.

Reaction sequence 45 (genes listed for only part of it)
Step 1: GTP <=> Formamidopyrimidine nucleoside triphosphate. GTP + H2O <=> Formamidopyrimidine nucleoside triphosphate (R00428, EC 3.5.4.16). Catalysed by GTP cyclohydrolase IA: folE (FIC82_005870).
Step 2: Formamidopyrimidine nucleoside triphosphate <=> 2,5-Diaminopyrimidine nucleoside triphosphate. Formamidopyrimidine nucleoside triphosphate + H2O <=> 2,5-Diaminopyrimidine nucleoside triphosphate + Formate (R05046, EC 3.5.4.16). Catalysed by GTP cyclohydrolase IA: folE.
Step 3: 2,5-Diaminopyrimidine nucleoside triphosphate <=> 2,5-Diamino-6-(5'-triphosphoryl-3',4'-trihydroxy-2'-oxopentyl)-amino-4-oxopyrimidine (R05048, EC 3.5.4.16). Catalysed by GTP cyclohydrolase IA: folE.
Step 4: 2,5-Diamino-6-(5'-triphosphoryl-3',4'-trihydroxy-2'-oxopentyl)-amino-4-oxopyrimidine <=> 7,8-Dihydroneopterin 3'-triphosphate. 7,8-Dihydroneopterin 3'-triphosphate + H2O <=> 2,5-Diamino-6-(5'-triphosphoryl-3',4'-trihydroxy-2'-oxopentyl)-amino-4-oxopyrimidine (R04639, EC 3.5.4.16). Catalysed by GTP cyclohydrolase IA: folE.
Step 5: 7,8-Dihydroneopterin 3'-triphosphate <=> Dihydroneopterin phosphate. Reaction R04638. No gene is listed for this step.
Step 6: Dihydroneopterin phosphate <=> 7,8-Dihydroneopterin. Reaction R04621. No gene is listed for this step.
Step 7: 7,8-Dihydroneopterin <=> 6-(Hydroxymethyl)-7,8-dihydropterin. Reaction R03504. No gene is listed for this step.
Step 8: 6-(Hydroxymethyl)-7,8-dihydropterin <=> 6-Hydroxymethyl-7,8-dihydropterin diphosphate. Reaction R03503. No gene is listed for this step.
Step 9: From the product of step 7: 6-(Hydroxymethyl)-7,8-dihydropterin <=> Dihydropteroate. 6-(Hydroxymethyl)-7,8-dihydropterin + 4-Aminobenzoate <=> Dihydropteroate + H2O (R03066, EC 2.5.1.15). Catalysed by dihydropteroate synthase: folP (FIC82_005875), folP (FIC82_015145).
Step 10: From the product of step 8: 6-Hydroxymethyl-7,8-dihydropterin diphosphate <=> Dihydropteroate. 6-Hydroxymethyl-7,8-dihydropterin diphosphate + 4-Aminobenzoate <=> Diphosphate + Dihydropteroate (R03067, EC 2.5.1.15). Catalysed by dihydropteroate synthase: folP.
Step 11: Dihydropteroate <=> Dihydrofolate. ATP + Dihydropteroate + L-Glutamate <=> ADP + Orthophosphate + Dihydrofolate (R02237, EC 6.3.2.12, 6.3.2.17). Catalysed by dihydrofolate synthase / folylpolyglutamate synthase: FIC82_014020.
Step 12: Dihydrofolate <=> Tetrahydrofolate. Tetrahydrofolate + NAD+ <=> Dihydrofolate + NADH + H+ (R00936, EC 1.5.1.3). Catalysed by dihydrofolate reductase: FIC82_006525. Alternatively: Tetrahydrofolate + NADP+ <=> Dihydrofolate + NADPH + H+ (R00939, EC 1.5.1.3). Catalysed by dihydrofolate reductase: FIC82_006525.

Reaction sequence 46 (genes listed for only part of it)
Step 1: L-Glutamate <=> L-Glutamyl-tRNA(Glu). tRNA(Glu) + L-Glutamate + ATP <=> L-Glutamyl-tRNA(Glu) + Diphosphate + AMP (R05578, EC 6.1.1.17). Catalysed by glutamyl-tRNA synthetase: FIC82_009005.
Step 2: L-Glutamyl-tRNA(Glu) <=> (S)-4-Amino-5-oxopentanoate. Reaction R04109 (FIC82_000490), as in step 1 of reaction sequence 10.
Step 3: (S)-4-Amino-5-oxopentanoate <=> 5-Aminolevulinate. Reaction R02272 (hemL), as in step 2 of reaction sequence 10.
Step 4: 5-Aminolevulinate <=> Porphobilinogen. Reaction R00036 (hemB), as in step 3 of reaction sequence 10.
Step 5: Porphobilinogen <=> Hydroxymethylbilane. Reaction R00084 (hemC), as in step 4 of reaction sequence 10.
Step 6: Hydroxymethylbilane <=> Uroporphyrinogen III. Reaction R03165 (FIC82_000205, FIC82_000510), as in step 5 of reaction sequence 10.
Step 7: Uroporphyrinogen III <=> Coproporphyrinogen III. Reaction R03197 (hemE), as in step 6 of reaction sequence 10.
Step 8: Coproporphyrinogen III <=> Protoporphyrinogen IX. Reaction R03220 or R06895. No gene is listed for this step.
Step 9: Protoporphyrinogen IX <=> Protoporphyrin. Protoporphyrinogen IX + 3 Oxygen <=> Protoporphyrin + 3 Hydrogen peroxide (R03222, EC 1.3.3.4). Catalysed by protoporphyrinogen/coproporphyrinogen III oxidase: FIC82_000500.
Step 10: Protoporphyrin <=> Heme. Protoporphyrin + Fe2+ <=> Heme + 2 H+ (R00310, EC 4.98.1.1). Catalysed by protoporphyrin/coproporphyrin ferrochelatase: FIC82_007450.

Reaction sequence 47 (genes listed for only part of it)
Step 1: GTP <=> 2,5-Diamino-6-(5-phospho-D-ribosylamino)pyrimidin-4(3H)-one. GTP + 4 H2O <=> Formate + 2,5-Diamino-6-(5-phospho-D-ribosylamino)pyrimidin-4(3H)-one + 2 Orthophosphate (R00425, EC 3.5.4.25). Catalysed by 3,4-dihydroxy 2-butanone 4-phosphate synthase / GTP cyclohydrolase II: ribB (FIC82_012135).
Step 2: 2,5-Diamino-6-(5-phospho-D-ribosylamino)pyrimidin-4(3H)-one <=> 5-Amino-6-(5'-phosphoribosylamino)uracil. 2,5-Diamino-6-(5-phospho-D-ribosylamino)pyrimidin-4(3H)-one + H2O <=> 5-Amino-6-(5'-phosphoribosylamino)uracil + Ammonia (R03459, EC 3.5.4.26). Catalysed by diaminohydroxyphosphoribosylaminopyrimidine deaminase / 5-amino-6-(5-phosphoribosylamino)uracil reductase: ribD (FIC82_012145).
Step 3: 5-Amino-6-(5'-phosphoribosylamino)uracil <=> 5-Amino-6-(5'-phospho-D-ribitylamino)uracil. 5-Amino-6-(5'-phospho-D-ribitylamino)uracil + NADP+ <=> 5-Amino-6-(5'-phosphoribosylamino)uracil + NADPH + H+ (R03458, EC 1.1.1.193). Catalysed by diaminohydroxyphosphoribosylaminopyrimidine deaminase / 5-amino-6-(5-phosphoribosylamino)uracil reductase: ribD.
Step 4: 5-Amino-6-(5'-phospho-D-ribitylamino)uracil <=> 5-Amino-6-(1-D-ribitylamino)uracil. Reaction R07280. No gene is listed for this step.
Step 5: New starting compound: D-Ribulose 5-phosphate <=> L-3,4-Dihydroxybutan-2-one 4-phosphate. D-Ribulose 5-phosphate <=> L-3,4-Dihydroxybutan-2-one 4-phosphate + Formate (R07281, EC 4.1.99.12). Catalysed by 3,4-dihydroxy 2-butanone 4-phosphate synthase / GTP cyclohydrolase II: ribB.
Step 6: 5-Amino-6-(1-D-ribitylamino)uracil + L-3,4-Dihydroxybutan-2-one 4-phosphate <=> 6,7-Dimethyl-8-(D-ribityl)lumazine. 5-Amino-6-(1-D-ribitylamino)uracil + L-3,4-Dihydroxybutan-2-one 4-phosphate <=> 6,7-Dimethyl-8-(D-ribityl)lumazine + 2 H2O + Orthophosphate (R04457, EC 2.5.1.78). Catalysed by 6,7-dimethyl-8-ribityllumazine synthase: FIC82_012130.
Step 7: 6,7-Dimethyl-8-(D-ribityl)lumazine <=> Riboflavin. 2 6,7-Dimethyl-8-(D-ribityl)lumazine <=> Riboflavin + 5-Amino-6-(1-D-ribitylamino)uracil (R00066, EC 2.5.1.9). Catalysed by riboflavin synthase: FIC82_012140.
Step 8: Riboflavin <=> FMN. ATP + Riboflavin <=> ADP + FMN (R00549, EC 2.7.1.26). Catalysed by riboflavin kinase / FMN adenylyltransferase: FIC82_013765.
Step 9: FMN <=> FAD. ATP + FMN <=> Diphosphate + FAD (R00161, EC 2.7.7.2). Catalysed by riboflavin kinase / FMN adenylyltransferase: FIC82_013765.

Reaction sequence 48 (genes listed for only part of it)
Step 1: Oxaloacetate <=> Phosphoenolpyruvate. GTP + Oxaloacetate <=> GDP + Phosphoenolpyruvate + CO2 (R00431, EC 4.1.1.32). Catalysed by phosphoenolpyruvate carboxykinase (GTP): FIC82_017515. Alternatively: ITP + Oxaloacetate <=> IDP + Phosphoenolpyruvate + CO2 (R00726, EC 4.1.1.32). Catalysed by phosphoenolpyruvate carboxykinase (GTP): FIC82_017515.
Step 2: Phosphoenolpyruvate <=> 2-Phospho-D-glycerate. Reaction R00658 (eno), as in step 9 of reaction sequence 5.
Step 3: 2-Phospho-D-glycerate <=> 3-Phospho-D-glycerate. Reaction R01518 (FIC82_001020, FIC82_005955), as in step 8 of reaction sequence 5.
Step 4: 3-Phospho-D-glycerate <=> 3-Phospho-D-glyceroyl phosphate. Reaction R01512 (pgk), as in step 7 of reaction sequence 5.
Step 5: 3-Phospho-D-glyceroyl phosphate <=> D-Glyceraldehyde 3-phosphate. Reaction R01061 (gap), as in step 6 of reaction sequence 5.
Step 6: D-Glyceraldehyde 3-phosphate <=> Glycerone phosphate. Reaction R01015 (FIC82_011360), as in step 5 of reaction sequence 5.
Step 7: Glycerone phosphate + D-Glyceraldehyde 3-phosphate <=> D-Fructose 1,6-bisphosphate. Reaction R01068 (FIC82_002440, fbaA), as in step 4 of reaction sequence 5.
Step 8: D-Fructose 1,6-bisphosphate <=> D-Fructose 6-phosphate. Reaction R00762. No gene is listed for this step.

Reaction sequence 49 (genes listed for only part of it)
Step 1: Chorismate <=> Isochorismate (R01717, EC 5.4.4.2). Catalysed by isochorismate synthase: FIC82_006220.
Step 2: Isochorismate <=> 2-Succinyl-5-enolpyruvyl-6-hydroxy-3-cyclohexene-1-carboxylate. Isochorismate + 2-Oxoglutarate <=> 2-Succinyl-5-enolpyruvyl-6-hydroxy-3-cyclohexene-1-carboxylate + CO2 (R08165, EC 2.2.1.9). Catalysed by 2-succinyl-5-enolpyruvyl-6-hydroxy-3-cyclohexene-1-carboxylate synthase: menD (FIC82_017165).
Step 3: 2-Succinyl-5-enolpyruvyl-6-hydroxy-3-cyclohexene-1-carboxylate <=> (1R,6R)-6-Hydroxy-2-succinylcyclohexa-2,4-diene-1-carboxylate. Reaction R08166. No gene is listed for this step.
Step 4: (1R,6R)-6-Hydroxy-2-succinylcyclohexa-2,4-diene-1-carboxylate <=> 2-Succinylbenzoate. 2-Succinylbenzoate + H2O <=> (1R,6R)-6-Hydroxy-2-succinylcyclohexa-2,4-diene-1-carboxylate (R04031, EC 4.2.1.113). Catalysed by o-succinylbenzoate synthase: FIC82_017170.
Step 5: 2-Succinylbenzoate <=> 2-Succinylbenzoyl-CoA. ATP + 2-Succinylbenzoate + CoA <=> AMP + Diphosphate + 2-Succinylbenzoyl-CoA (R04030, EC 6.2.1.26). Catalysed by o-succinylbenzoate---CoA ligase: FIC82_017205.
Step 6: 2-Succinylbenzoyl-CoA <=> 1,4-Dihydroxy-2-naphthoyl-CoA. 2-Succinylbenzoyl-CoA <=> 1,4-Dihydroxy-2-naphthoyl-CoA + H2O (R07263, EC 4.1.3.36). Catalysed by naphthoate synthase: FIC82_017190.
Step 7: 1,4-Dihydroxy-2-naphthoyl-CoA <=> 1,4-Dihydroxy-2-naphthoate. Reaction R07262. No gene is listed for this step.
Step 8: 1,4-Dihydroxy-2-naphthoate + all-trans-Polyprenyl diphosphate <=> Demethylmenaquinol. all-trans-Polyprenyl diphosphate + 1,4-Dihydroxy-2-naphthoate <=> Demethylmenaquinol + Diphosphate + CO2 (R10757, EC 2.5.1.74). Catalysed by 1,4-dihydroxy-2-naphthoate polyprenyltransferase: FIC82_017210.
Step 9: Demethylmenaquinol <=> Menaquinol. Demethylmenaquinol + S-Adenosyl-L-methionine <=> Menaquinol + S-Adenosyl-L-homocysteine (R09736, EC 2.1.1.163). Catalysed by demethylmenaquinone methyltransferase / 2-methoxy-6-polyprenyl-1,4-benzoquinol methylase: FIC82_017145.

Reaction sequence 50 (genes listed for only part of it)
Step 1: Phosphoenolpyruvate + D-Erythrose 4-phosphate <=> 2-Dehydro-3-deoxy-D-arabino-heptonate 7-phosphate. Phosphoenolpyruvate + D-Erythrose 4-phosphate + H2O <=> 2-Dehydro-3-deoxy-D-arabino-heptonate 7-phosphate + Orthophosphate (R01826, EC 2.5.1.54). Catalysed by 3-deoxy-7-phosphoheptulonate synthase: FIC82_005400, FIC82_010515.
Step 2: 2-Dehydro-3-deoxy-D-arabino-heptonate 7-phosphate <=> 3-Dehydroquinate. 2-Dehydro-3-deoxy-D-arabino-heptonate 7-phosphate <=> 3-Dehydroquinate + Orthophosphate (R03083, EC 4.2.3.4). Catalysed by 3-dehydroquinate synthase: FIC82_012295.
Step 3: 3-Dehydroquinate <=> 3-Dehydroshikimate. 3-Dehydroquinate <=> 3-Dehydroshikimate + H2O (R03084, EC 4.2.1.10). Catalysed by 3-dehydroquinate dehydratase II: FIC82_012280.
Step 4: 3-Dehydroshikimate <=> Shikimate. Reaction R02413. No gene is listed for this step.
Step 5: Shikimate <=> Shikimate 3-phosphate. ATP + Shikimate <=> ADP + Shikimate 3-phosphate (R02412, EC 2.7.1.71). Catalysed by shikimate kinase: FIC82_012300.
Step 6: Shikimate 3-phosphate <=> 5-O-(1-Carboxyvinyl)-3-phosphoshikimate. Phosphoenolpyruvate + Shikimate 3-phosphate <=> Orthophosphate + 5-O-(1-Carboxyvinyl)-3-phosphoshikimate (R03460, EC 2.5.1.19). Catalysed by 3-phosphoshikimate 1-carboxyvinyltransferase: aroA (FIC82_007995).
Step 7: 5-O-(1-Carboxyvinyl)-3-phosphoshikimate <=> Chorismate. 5-O-(1-Carboxyvinyl)-3-phosphoshikimate <=> Chorismate + Orthophosphate (R01714, EC 4.2.3.5). Catalysed by chorismate synthase: aroC (FIC82_012305).

Reaction sequence 51
Step 1: L-Glutamine <=> Carbamoyl phosphate. 2 ATP + L-Glutamine + HCO3- + H2O <=> 2 ADP + Orthophosphate + L-Glutamate + Carbamoyl phosphate (R00575, EC 6.3.5.5). Catalysed by carbamoyl-phosphate synthase small subunit: carA (FIC82_012235).
Step 2: Carbamoyl phosphate <=> N-Carbamoyl-L-aspartate. Carbamoyl phosphate + L-Aspartate <=> Orthophosphate + N-Carbamoyl-L-aspartate (R01397, EC 2.1.3.2). Catalysed by aspartate carbamoyltransferase catalytic subunit: FIC82_012250.
Step 3: N-Carbamoyl-L-aspartate <=> (S)-Dihydroorotate. (S)-Dihydroorotate + H2O <=> N-Carbamoyl-L-aspartate (R01993, EC 3.5.2.3). Catalysed by dihydroorotase: FIC82_012245.
Step 4: (S)-Dihydroorotate <=> Orotate. (S)-Dihydroorotate + Quinone <=> Orotate + Hydroquinone (R01868, EC 1.3.5.2). Catalysed by dihydroorotate dehydrogenase: FIC82_010325.
Step 5: Orotate + 5-Phospho-alpha-D-ribose 1-diphosphate <=> Orotidine 5'-phosphate. Orotidine 5'-phosphate + Diphosphate <=> Orotate + 5-Phospho-alpha-D-ribose 1-diphosphate (R01870, EC 2.4.2.10). Catalysed by orotate phosphoribosyltransferase: FIC82_019075.
Step 6: Orotidine 5'-phosphate <=> UMP. Orotidine 5'-phosphate <=> UMP + CO2 (R00965, EC 4.1.1.23). Catalysed by orotidine-5'-phosphate decarboxylase: pyrF (FIC82_012225).

Reaction sequence 52 (genes listed for only part of it)
Step 1: L-Leucine <=> 4-Methyl-2-oxopentanoate. L-Leucine + 2-Oxoglutarate <=> 4-Methyl-2-oxopentanoate + L-Glutamate (R01090, EC 2.6.1.42). Catalysed by branched-chain amino acid aminotransferase: FIC82_008845, FIC82_012555.
Step 2: 4-Methyl-2-oxopentanoate + Enzyme N6-(lipoyl)lysine => [Dihydrolipoyllysine-residue (2-methylpropanoyl)transferase] S-(3-methylbutanoyl)dihydrolipoyllysine. 4-Methyl-2-oxopentanoate + Thiamin diphosphate <=> 3-Methyl-1-hydroxybutyl-ThPP + CO2 (R07601, EC 1.2.4.4). Catalysed by 2-oxoisovalerate dehydrogenase E1 component subunit alpha: pdhA (FIC82_000250), FIC82_000695; 2-oxoisovalerate dehydrogenase E1 component subunit beta: FIC82_000245, FIC82_000690. Then: 3-Methyl-1-hydroxybutyl-ThPP + Enzyme N6-(lipoyl)lysine <=> [Dihydrolipoyllysine-residue (2-methylpropanoyl)transferase] S-(3-methylbutanoyl)dihydrolipoyllysine + Thiamin diphosphate (R07602, EC 1.2.4.4). Catalysed by 2-oxoisovalerate dehydrogenase E1 component subunit alpha: pdhA, FIC82_000695; 2-oxoisovalerate dehydrogenase E1 component subunit beta: FIC82_000245, FIC82_000690.
Step 3: [Dihydrolipoyllysine-residue (2-methylpropanoyl)transferase] S-(3-methylbutanoyl)dihydrolipoyllysine <=> 3-Methylbutanoyl-CoA + Enzyme N6-(dihydrolipoyl)lysine. 3-Methylbutanoyl-CoA + Enzyme N6-(dihydrolipoyl)lysine <=> CoA + [Dihydrolipoyllysine-residue (2-methylpropanoyl)transferase] S-(3-methylbutanoyl)dihydrolipoyllysine (R04097, EC 2.3.1.168). Catalysed by 2-oxoisovalerate dehydrogenase E2 component (dihydrolipoyl transacylase): FIC82_000240, FIC82_000685.
Step 4: Enzyme N6-(dihydrolipoyl)lysine <=> Enzyme N6-(lipoyl)lysine. Reaction R07618 (lpdA), as in step 6 of reaction sequence 1.
Step 5: From the product of step 3: 3-Methylbutanoyl-CoA <=> 3-Methylcrotonyl-CoA. Reaction R04095. No gene is listed for this step.
Step 6: 3-Methylcrotonyl-CoA <=> 3-Methylglutaconyl-CoA. ATP + 3-Methylcrotonyl-CoA + HCO3- <=> ADP + Orthophosphate + 3-Methylglutaconyl-CoA (R04138, EC 6.4.1.4). Catalysed by 3-methylcrotonyl-CoA carboxylase alpha subunit: FIC82_000675; 3-methylcrotonyl-CoA carboxylase beta subunit: FIC82_000680.
Step 7: 3-Methylglutaconyl-CoA <=> (S)-3-Hydroxy-3-methylglutaryl-CoA. Reaction R02085. No gene is listed for this step.
Step 8: (S)-3-Hydroxy-3-methylglutaryl-CoA <=> Acetoacetate. Reaction R01360. No gene is listed for this step.

Reaction sequence 53
Step 1: Ammonia <=> L-Glutamine. ATP + L-Glutamate + Ammonia <=> ADP + Orthophosphate + L-Glutamine (R00253, EC 6.3.1.2). Catalysed by glutamine synthetase: FIC82_010200, glnA (FIC82_010235).
Step 2: L-Glutamine <=> Carbamoyl phosphate. Reaction R00575 (carA), as in step 1 of reaction sequence 51.
Step 3: Carbamoyl phosphate <=> L-Citrulline. Reaction R01398 (argF), as in step 1 of reaction sequence 37.
Step 4: L-Citrulline <=> N-(L-Arginino)succinate. Reaction R01954 (argG, FIC82_013100), as in step 2 of reaction sequence 37.
Step 5: N-(L-Arginino)succinate <=> L-Arginine. Reaction R01086 (argH), as in step 3 of reaction sequence 37.
Step 6: L-Arginine <=> CO2 + Ammonia. L-Arginine + 2 H2O <=> L-Ornithine + CO2 + 2 Ammonia (R13308, EC 3.5.3.27). Catalysed by arginine dihydrolase: FIC82_006475.

Reaction sequence 54 (genes listed for only part of it)
Step 1: D-Glucose 1-phosphate <=> ADP-glucose. ATP + D-Glucose 1-phosphate <=> Diphosphate + ADP-glucose (R00948, EC 2.7.7.27). Catalysed by glucose-1-phosphate adenylyltransferase: glgC (FIC82_010660).
Step 2: ADP-glucose <=> Amylose. Reaction R02421. No gene is listed for this step.
Step 3: Amylose <=> Starch (R02110, EC 2.4.1.18). Catalysed by 1,4-alpha-glucan branching enzyme: glgB (FIC82_008330).
Step 4: Starch <=> Maltodextrin. Starch + n H2O <=> (n+1) Maltodextrin (R11261, EC 3.2.1.68). Catalysed by isoamylase: glgX (FIC82_008425), glgX (FIC82_012615).
Step 5: Maltodextrin <=> 1-alpha-D-[(1->4)-alpha-D-Glucosyl](n-1)-alpha-D-glucopyranoside (R01824, EC 5.4.99.15). Catalysed by (1->4)-alpha-D-glucan 1-alpha-D-glucosylmutase: treY (FIC82_012620).
Step 6: 1-alpha-D-[(1->4)-alpha-D-Glucosyl](n-1)-alpha-D-glucopyranoside <=> alpha,alpha-Trehalose. 1-alpha-D-[(1->4)-alpha-D-Glucosyl](n-1)-alpha-D-glucopyranoside + H2O <=> alpha,alpha-Trehalose + Maltodextrin (R11256, EC 3.2.1.141). Catalysed by maltooligosyltrehalose trehalohydrolase: treZ (FIC82_012625).

Reaction sequence 55 (genes listed for only part of it)
Step 1: L-Tryptophan <=> L-Formylkynurenine. L-Tryptophan + Oxygen <=> L-Formylkynurenine (R00678, EC 1.13.11.11). Catalysed by tryptophan 2,3-dioxygenase: kynA (FIC82_004130).
Step 2: L-Formylkynurenine <=> L-Kynurenine. Reaction R01959. No gene is listed for this step.
Step 3: L-Kynurenine <=> 3-Hydroxy-L-kynurenine. Reaction R01960. No gene is listed for this step.
Step 4: 3-Hydroxy-L-kynurenine <=> 3-Hydroxyanthranilate. 3-Hydroxy-L-kynurenine + H2O <=> 3-Hydroxyanthranilate + L-Alanine (R02668, EC 3.7.1.3). Catalysed by kynureninase: FIC82_004140.
Step 5: 3-Hydroxyanthranilate <=> 2-Amino-3-carboxymuconate semialdehyde. Reaction R02665. No gene is listed for this step.
Step 6: 2-Amino-3-carboxymuconate semialdehyde <=> Quinolinate. Quinolinate + H2O <=> 2-Amino-3-carboxymuconate semialdehyde (R04293). Non-enzymatic.
Step 7: Quinolinate <=> Nicotinate D-ribonucleotide. Reaction R03348 (nadC), as in step 3 of reaction sequence 23.
Step 8: Nicotinate D-ribonucleotide <=> Deamino-NAD+. Reaction R03005 (FIC82_009335), as in step 4 of reaction sequence 23.
Step 9: Deamino-NAD+ <=> NAD+. Reaction R00257 (FIC82_010195), as in step 5 of reaction sequence 23.

Reaction sequence 56 (genes listed for only part of it)
Step 1: Sulfur-carrier protein <=> Adenylyl-[sulfur-carrier protein]. Reaction R07459. No gene is listed for this step.
Step 2: Adenylyl-[sulfur-carrier protein] <=> Thiocarboxy-[sulfur-carrier protein]. Reaction R07461. No gene is listed for this step.
Step 3: New starting compound: Glycine <=> Iminoglycine. Glycine + Oxygen <=> Iminoglycine + Hydrogen peroxide (R07463, EC 1.4.3.19). Catalysed by glycine oxidase: thiO (FIC82_016305).
Step 4: 1-Deoxy-D-xylulose 5-phosphate + Iminoglycine + Thiocarboxy-[sulfur-carrier protein] <=> 2-[(2R,5Z)-2-Carboxy-4-methylthiazol-5(2H)-ylidene]ethyl phosphate. 1-Deoxy-D-xylulose 5-phosphate + Iminoglycine + Thiocarboxy-[sulfur-carrier protein] <=> 2-[(2R,5Z)-2-Carboxy-4-methylthiazol-5(2H)-ylidene]ethyl phosphate + Sulfur-carrier protein + 2 H2O (R10247, EC 2.8.1.10). Catalysed by thiazole synthase: FIC82_016315.
Step 5: 2-[(2R,5Z)-2-Carboxy-4-methylthiazol-5(2H)-ylidene]ethyl phosphate <=> 2-(2-Carboxy-4-methylthiazol-5-yl)ethyl phosphate. Reaction R09977. No gene is listed for this step.
Step 6: New starting compound: Aminoimidazole ribotide <=> 4-Amino-2-methyl-5-(phosphooxymethyl)pyrimidine. Reaction R03472. No gene is listed for this step.
Step 7: 4-Amino-2-methyl-5-(phosphooxymethyl)pyrimidine <=> 4-Amino-5-hydroxymethyl-2-methylpyrimidine diphosphate. ATP + 4-Amino-2-methyl-5-(phosphooxymethyl)pyrimidine <=> ADP + 4-Amino-5-hydroxymethyl-2-methylpyrimidine diphosphate (R04509, EC 2.7.4.7). Catalysed by hydroxymethylpyrimidine/phosphomethylpyrimidine kinase: thiD (FIC82_013150).
Step 8: 4-Amino-5-hydroxymethyl-2-methylpyrimidine diphosphate + 2-(2-Carboxy-4-methylthiazol-5-yl)ethyl phosphate <=> Thiamin monophosphate. 4-Amino-5-hydroxymethyl-2-methylpyrimidine diphosphate + 2-(2-Carboxy-4-methylthiazol-5-yl)ethyl phosphate <=> Thiamin monophosphate + Diphosphate + CO2 (R10712, EC 2.5.1.3). Catalysed by thiamine-phosphate pyrophosphorylase: FIC82_016300.
Step 9: Thiamin monophosphate <=> Thiamin diphosphate. ATP + Thiamin monophosphate <=> ADP + Thiamin diphosphate (R00617, EC 2.7.4.16). Catalysed by thiamine-monophosphate kinase: FIC82_009185.

Reaction sequence 57 (genes listed for only part of it)
Step 1: Uracil <=> 5,6-Dihydrouracil. Reaction R00978 or R00977. No gene is listed for this step.
Step 2: 5,6-Dihydrouracil <=> 3-Ureidopropionate. 5,6-Dihydrouracil + H2O <=> 3-Ureidopropionate (R02269, EC 3.5.2.2). Catalysed by dihydropyrimidinase: hydA (FIC82_014935).
Step 3: 3-Ureidopropionate <=> beta-Alanine. 3-Ureidopropionate + H2O <=> beta-Alanine + CO2 + Ammonia (R00905, EC 3.5.1.6). Catalysed by beta-ureidopropionase: FIC82_014940.
Step 4: New starting compound: Thymine <=> (R)-5,6-Dihydrothymine. Reaction R01415 or R11026. No gene is listed for this step.
Step 5: (R)-5,6-Dihydrothymine <=> (R)-3-Ureidoisobutyrate. (R)-5,6-Dihydrothymine + H2O <=> (R)-3-Ureidoisobutyrate (R03055, EC 3.5.2.2). Catalysed by dihydropyrimidinase: hydA.
Step 6: (R)-3-Ureidoisobutyrate <=> (R)-3-Amino-2-methylpropanoate. (R)-3-Ureidoisobutyrate + H2O <=> (R)-3-Amino-2-methylpropanoate + CO2 + Ammonia (R04666, EC 3.5.1.6). Catalysed by beta-ureidopropionase: FIC82_014940.

Reaction sequence 58 (genes listed for only part of it)
Step 1: Xanthine <=> Urate. Reaction R02103 or R02107. No gene is listed for this step.
Step 2: Urate <=> 5-Hydroxyisourate. Urate + Oxygen + H2O <=> 5-Hydroxyisourate + Hydrogen peroxide (R02106, EC 1.7.3.3). Catalysed by urate oxidase: pucL (FIC82_008685).
Step 3: 5-Hydroxyisourate <=> 5-Hydroxy-2-oxo-4-ureido-2,5-dihydro-1H-imidazole-5-carboxylate. 5-Hydroxyisourate + H2O <=> 5-Hydroxy-2-oxo-4-ureido-2,5-dihydro-1H-imidazole-5-carboxylate (R06601, EC 3.5.2.17). Catalysed by 5-hydroxyisourate hydrolase: uraH (FIC82_008680).
Step 4: 5-Hydroxy-2-oxo-4-ureido-2,5-dihydro-1H-imidazole-5-carboxylate <=> (S)-Allantoin. 5-Hydroxy-2-oxo-4-ureido-2,5-dihydro-1H-imidazole-5-carboxylate <=> (S)-Allantoin + CO2 (R06604, EC 4.1.1.97). Catalysed by 2-oxo-4-hydroxy-4-carboxy-5-ureidoimidazoline decarboxylase: uraD (FIC82_008675).
Step 5: (S)-Allantoin <=> Allantoate. (S)-Allantoin + H2O <=> Allantoate (R02425, EC 3.5.2.5). Catalysed by allantoinase: allB (FIC82_008730).
Step 6: Allantoate <=> Urea. Reaction R02422. No gene is listed for this step.

Reaction sequence 59 (genes listed for only part of it)
Step 1: Acetyl-CoA <=> Malonyl-CoA. ATP + Acetyl-CoA + HCO3- <=> ADP + Orthophosphate + Malonyl-CoA (R00742, EC 6.4.1.2). Catalysed by acetyl-CoA/propionyl-CoA/long-chain acyl-CoA carboxylase, biotin carboxylase, biotin carboxyl carrier protein: FIC82_014865.
Step 2: Malonyl-CoA <=> Malonyl-[acyl-carrier protein]. Malonyl-CoA + Acyl-carrier protein <=> CoA + Malonyl-[acyl-carrier protein] (R01626, EC 2.3.1.39). Catalysed by [acyl-carrier-protein] S-malonyltransferase: FIC82_010005.
Step 3: From the substrate of step 1: Acetyl-CoA <=> Acetyl-[acyl-carrier protein]. Reaction R01624. No gene is listed for this step.
Step 4: Acetyl-[acyl-carrier protein] + Malonyl-[acyl-carrier protein] <=> Acetoacetyl-[acp]. Acetyl-[acyl-carrier protein] + Malonyl-[acyl-carrier protein] <=> Acetoacetyl-[acp] + CO2 + Acyl-carrier protein (R04355, EC 2.3.1.179). Catalysed by 3-oxoacyl-[acyl-carrier-protein] synthase II: FIC82_003155, FIC82_009990.
* Alternative to steps 3-4: Acetyl-CoA + Malonyl-[acyl-carrier protein] <=> Acetoacetyl-[acp]. Acetyl-CoA + Malonyl-[acyl-carrier protein] <=> Acetoacetyl-[acp] + CoA + CO2 (R10707, EC 2.3.1.180). Catalysed by 3-oxoacyl-[acyl-carrier-protein] synthase III: FIC82_001605, FIC82_010000, FIC82_017785.

Reaction sequence 60
Step 1: GTP <=> (8S)-3',8-Cyclo-7,8-dihydroguanosine 5'-triphosphate. GTP + S-Adenosyl-L-methionine + Reduced acceptor <=> (8S)-3',8-Cyclo-7,8-dihydroguanosine 5'-triphosphate + 5'-Deoxyadenosine + L-Methionine + Acceptor (R09394, EC 4.1.99.22). Catalysed by GTP 3',8-cyclase: moaA (FIC82_015715).

Name of this pathway: Metabolic pathways - Cellulosimicrobium protaetiae
KEGG pathway cprt01100
